ubiquinol-9 biosynthesis (prokaryotic) in an organism or community that the file does not name
Subsystem of SGB_006 (petemeng/metagenomics-best-practices), a genome-scale metabolic model of an organism or community that the file does not name. It holds 13 reactions and 4 genes.

reaction | equation | compartment | EC | gene rule | PMID
rxn03391_c0: rxn03391 | S-Adenosyl-L-methionine + 2-Hexaprenyl-6-methoxy-1,4-benzoquinone → H+ + S-Adenosyl-homocysteine + 2-Hexaprenyl-3-methyl-6-methoxy-1,4-benzoquinone | cytosol | 2.1.1.201 | SGB_006__k141_14946_12 | -
rxn03395_c0: S-adenosyl-L-methionine:3-(all-trans-octaprenyl)benzene-1,2-diol 2-O-methyltransferase | S-Adenosyl-L-methionine + 2-Octaprenyl-6-hydroxyphenol ⇌ H+ + S-Adenosyl-homocysteine + 2-Octaprenyl-6-methoxyphenol | cytosol | 2.1.1.222 | SGB_006__k141_24782_1 | -
rxn05003_c0: S-adenosyl-L-methionine:2-nonaprenyl-3-methyl-5-hydroxy-6-methoxy-1,4-benzoquinone 3-O-methyltransferase | S-Adenosyl-L-methionine + 3-Demethylubiquinone-9 ⇌ S-Adenosyl-homocysteine + Ubiquinone-9 | cytosol | 2.1.1.64 | SGB_006__k141_24782_1 | -
rxn08353_c0: 5-demethylubiquinone-8 methyltransferase | S-Adenosyl-L-methionine + 2-Octaprenyl-3-methyl-5-hydroxy-6-methoxy-1,4-benzoquinol ⇌ H+ + S-Adenosyl-homocysteine + Ubiquinol-8 | cytosol | 2.1.1.64 | SGB_006__k141_24782_1 | -
rxn11946_c0: 3-demethylubiquinone-9 3-o-methyltransferase | S-Adenosyl-L-methionine + 2-Octaprenyl-3-methyl-5-hydroxy-6-methoxy-1,4-benzoquinone ⇌ H+ + S-Adenosyl-homocysteine + Ubiquinone-8 | cytosol | 2.1.1.64 | SGB_006__k141_24782_1 | -
rxn14029_c0: S-adenosyl-L-methionine:3-polyprenylcatechol 1-O-methyltransferase | S-Adenosyl-L-methionine + 3-Polyprenylcatechol ⇌ H+ + S-Adenosyl-homocysteine + 2-Polyprenyl-6-methoxyphenol | cytosol | 2.1.1.222 | SGB_006__k141_24782_1 | -
rxn15785_c0: R08781 | S-Adenosyl-L-methionine + 2-Polyprenyl-3-methyl-5-hydroxy-6-methoxy-1,4-benzoquinone ⇌ H+ + S-Adenosyl-homocysteine + Q | cytosol | 2.1.1.64 | SGB_006__k141_24782_1 | -
rxn03397_c0 | S-Adenosyl-L-methionine + 2-Octaprenyl-6-methoxy-1,4-benzoquinone → H+ + S-Adenosyl-homocysteine + 2-Octaprenyl-3-methyl-6-methoxy-1,4-benzoquinone | cytosol | 2.1.1.201 | SGB_006__k141_14946_12 | -
rxn03894_c0: rxn03894 | 4-Hydroxybenzoate + all-trans-Hexaprenyl diphosphate → PPi + H+ + 3-Hexaprenyl-4-hydroxybenzoate | cytosol | 2.5.1.39 | SGB_006__k141_3782_4 | -
rxn05034_c0: solanesyl-diphosphate:4-hydroxybenzoate nonaprenyltransferase | 4-Hydroxybenzoate + Solanesyl diphosphate → PPi + H+ + Nonaprenyl-4-hydroxybenzoate | cytosol | 2.5.1.39 | SGB_006__k141_3782_4 | -
rxn13044_c0: Phenylacrylic acid decarboxylase | H+ + Nonaprenyl-4-hydroxybenzoate → CO2 + 2-nonaprenylphenol | cytosol | 4.1.1.98 | SGB_006__k141_14860_2 | -
rxn09039_c0: 2-Octaprenyl-6-methoxy-benzoquinol methylase | S-Adenosyl-L-methionine + 2-Octaprenyl-6-methoxy-1,4-benzoquinol → H+ + S-Adenosyl-homocysteine + 2-Octaprenyl3-methyl-6-methoxy- 1,4-benzoquinol | cytosol | 2.1.1.201 | SGB_006__k141_14946_12 | -
rxn15783_c0: R08774 | S-Adenosyl-L-methionine + 2-Polyprenyl-6-methoxy-1,4-benzoquinone → H+ + S-Adenosyl-homocysteine + 2-Polyprenyl-3-methyl-6-methoxy-1,4-benzoquinone | cytosol | 2.1.1.201 | SGB_006__k141_14946_12 | -